Pathway: DNA replication - Kosakonia sp. CCTCC M2018092
KEGG pathway kot03030
Organism: Kosakonia sp. CCTCC M2018092 (Prokaryotes > Bacteria > Enterobacteria > Kosakonia)
Genes are placed on KEGG's reference pathway by orthology. The organism may not use every step.
Class: Genetic Information Processing > Replication and repair

Genes
- EH164_09505: DNA polymerase III subunit theta [K02345; EC 2.7.7.7]
- EH164_17980: DNA polymerase III subunit epsilon [K02342; EC 2.7.7.7]
- EH164_18140: DNA polymerase III subunit alpha [K02337; EC 2.7.7.7]
- EH164_16680: DNA polymerase III subunit gamma/tau [K02343; EC 2.7.7.7]
- EH164_13755: DNA polymerase III subunit delta' [K02341; EC 2.7.7.7]
- EH164_15975: DNA polymerase III subunit delta [K02340; EC 2.7.7.7]
- EH164_19075: DNA polymerase III subunit psi [K02344; EC 2.7.7.7]
- EH164_19710: DNA polymerase III subunit chi [K02339; EC 2.7.7.7]
- EH164_00010: DNA polymerase III subunit beta [K02338; EC 2.7.7.7]
- dnaB (EH164_20745): replicative DNA helicase DnaB [K02314; EC 5.6.2.3]
- EH164_02910: DNA primase [K02316; EC 2.7.7.101]
- EH164_20700: single-stranded DNA-binding protein SSB1 [K03111]
- EH164_17985: ribonuclease HI [K03469; EC 3.1.26.4]
- EH164_18145: ribonuclease HII [K03470; EC 3.1.26.4]
- polA (EH164_22125): DNA polymerase I [K02335; EC 2.7.7.7]
- ligB (EH164_00425): NAD-dependent DNA ligase LigB [K01972; EC 6.5.1.2]
- ligA (EH164_06255): NAD-dependent DNA ligase LigA [K01972; EC 6.5.1.2]
